AGORA2 Lactobacillus iners LactinV 03V1 b: Peptide metabolism
Organism: Lactobacillus iners LactinV 03V1 b
18 reactions and 1 gene.
Reactions are grouped by the subsystem they have in other AGORA2 strains.

reaction | equation | compartment | EC | gene rule | PMID
ALAASP1c: Hydrolysis of L-alanyl-L-aspartate | L-alanyl-L-aspartate + H2O <=> L-alanine + L-aspartate | cytoplasm | 3.4.11.23 | HMPREF9212_RS02565 | -
ALAGLN1c: Hydrolysis of L-alanyl-L-glutamine | L-alanyl-L-glutamine + H2O <=> L-alanine + L-glutamine | cytoplasm | 3.4.11.23 | HMPREF9212_RS02565 | -
ALAGLU1c: Hydrolysis of L-alanyl-L-glutamate | L-alanyl-L-glutamate + H2O <=> L-alanine + L-glutamate | cytoplasm | 3.4.11.23 | HMPREF9212_RS02565 | -
ALAGLY1c: Hydrolysis of L-alanylglycine | L-alanylglycine + H2O <=> L-alanine + Glycine | cytoplasm | 3.4.11.23 | HMPREF9212_RS02565 | -
ALAHIS1c: Hydrolysis of L-alanyl-L-histidine | L-alanyl-L-histidine + H2O <=> L-alanine + L-histidine | cytoplasm | 3.4.11.23 | HMPREF9212_RS02565 | -
ALALEU1c: Hydrolysis of L-alanyl-L-leucine | L-alanyl-L-leucine + H2O <=> L-alanine + L-leucine | cytoplasm | 3.4.11.23 | HMPREF9212_RS02565 | -
ALATHR1c: Hydrolysis of L-alanyl-L-threonine | L-alanyl-L-threonine + H2O <=> L-alanine + L-threonine | cytoplasm | 3.4.11.23 | HMPREF9212_RS02565 | -
METALA1c: Hydrolysis of L-methionyl-L-alanine | H2O + L-methionyl-L-alanine <=> L-alanine + L-methionine | cytoplasm | 3.4.11.23 | HMPREF9212_RS02565 | -
GLYMET1c: Hydrolysis of Glycyl-L-methionine | Glycyl-L-methionine + H2O <=> Glycine + L-methionine | cytoplasm | 3.4.11.23 | HMPREF9212_RS02565 | -
GLYASN1c: Hydrolysis of Glycyl-L-asparagine | Glycyl-L-asparagine + H2O <=> L-asparagine + Glycine | cytoplasm | 3.4.11.23 | HMPREF9212_RS02565 | -
GLYASP1c: Hydrolysis of Glycyl-L-aspartate | Glycyl-L-aspartate + H2O <=> L-aspartate + Glycine | cytoplasm | 3.4.11.23 | HMPREF9212_RS02565 | -
GLYGLN1c: Hydrolysis of Glycyl-L-glutamine | Glycyl-L-glutamine + H2O <=> L-glutamine + Glycine | cytoplasm | 3.4.11.23 | HMPREF9212_RS02565 | -
GLYGLU1c: Hydrolysis of Glycyl-L-glutamate | Glycyl-L-glutamate + H2O <=> L-glutamate + Glycine | cytoplasm | 3.4.11.23 | HMPREF9212_RS02565 | -
GLYLEUHYDROc: Hydrolysis of Glycylleucine | Glycylleucine + H2O <=> Glycine + L-leucine | cytoplasm | 3.4.11.2 | HMPREF9212_RS02565 | -
GLYPHEHYc: Hydrolysis of Glycylphenylalanine | Glycylphenylalanine + H2O <=> Glycine + L-phenylalanine | cytoplasm | 3.4.11.2 | HMPREF9212_RS02565 | -
GLYPROPRO1c: Hydrolysis of Prolylglycine | Glycylproline + H2O <=> Glycine + L-proline | cytoplasm | 3.4.13.18 | HMPREF9212_RS02565 | -
GLYTYR1c: Hydrolysis of Glycyl-L-tyrosine | Glycyl-L-tyrosine + H2O <=> Glycine + L-tyrosine | cytoplasm | 3.4.11.23 | HMPREF9212_RS02565 | -
AMPTASEGC: Gly-Cys aminopeptidase | Gly-Cys + H2O => L-cysteine + Glycine | cytoplasm | - | HMPREF9212_RS02565 | -